One subsystem of AGORA 1.03 Bacillus atrophaeus ATCC 49822-1, a genome-scale metabolic model of Bacillus atrophaeus ATCC 49822-1: 205 reactions and 181 genes (part 1 of 2).

1. 1,2 diacylglycerol transport (extracellular to cytoplasm, n-C18:0)
   1,2-Diacyl-sn-glycerol (dioctadecanoyl, n-C18:0) [extracellular space] → 1,2-Diacyl-sn-glycerol (dioctadecanoyl, n-C18:0) [cytosol]

2. meso-2,6-Diaminoheptanedioate transport via proton symport, reversible
   meso-2,6-Diaminoheptanedioate [extracellular space] + H+ [extracellular space] ⇌ meso-2,6-Diaminoheptanedioate [cytosol] + H+ [cytosol]

3. 3-Methyl-2-oxopentanoate transport via proton symport reversible
   3-methyl-2-oxopentanoate [extracellular space] + H+ [extracellular space] ⇌ 3-methyl-2-oxopentanoate [cytosol] + H+ [cytosol]

4. 4-aminobenzoic acid transport via proton symport
   4-Aminobenzoate [extracellular space] + H+ [extracellular space] → 4-Aminobenzoate [cytosol] + H+ [cytosol]

5. 4-Hydroxybenzoate transport via proton symport
   4-hydroxybenzoate [extracellular space] + H+ [extracellular space] ⇌ 4-hydroxybenzoate [cytosol] + H+ [cytosol]

6. Transport of 4-Aminobutyrate  via Proton Symport, Reversible
   4-Aminobutanoate [extracellular space] + H+ [extracellular space] ⇌ 4-Aminobutanoate [cytosol] + H+ [cytosol]
   Genes: g.3133.peg.2826

7. Acetaldehyde Reversible Transport
   acetaldehyde [extracellular space] ⇌ acetaldehyde [cytosol]

8. N-Acetyl-D-glucosamine transport via PEP:Pyr PTS
   N-acetyl-D-glucosamine [extracellular space] + Phosphoenolpyruvate [cytosol] → N-acetyl-D-glucosamine 6-phosphate(2-) [cytosol] + pyruvate [cytosol]
   Genes: g.3133.peg.3149 and g.3133.peg.3149 and g.3133.peg.1555 and g.3133.peg.1678

9. R acetoin diffusion
   (R)-Acetoin [extracellular space] ⇌ (R)-Acetoin [cytosol]

10. Acetate Reversible Transport via Proton Symport
   acetate [extracellular space] + H+ [extracellular space] ⇌ acetate [cytosol] + H+ [cytosol]

11. Adenosine Transport Cnt3
   Adenosine [extracellular space] + H+ [extracellular space] ⇌ Adenosine [cytosol] + H+ [cytosol]
   Genes: g.3133.peg.724 or g.3133.peg.892 or g.3133.peg.1590

12. Adenosylcobalamin transport via ABC system
   Adenosylcobalamin [extracellular space] + ATP [cytosol] + H2O [cytosol] → Adenosylcobalamin [cytosol] + ADP [cytosol] + H+ [cytosol] + phosphate [cytosol]
   Genes: g.3133.peg.814 and g.3133.peg.898 and g.3133.peg.718

13. 2-oxoglutarate reversible transport via symport
   2-Oxoglutarate [extracellular space] + H+ [extracellular space] ⇌ 2-Oxoglutarate [cytosol] + H+ [cytosol]
   Genes: g.3133.peg.2555 or (g.3133.peg.2296 or g.3133.peg.1116)

14. L-alanyl-L-aspartate transport via ABC system
   L-alanyl-L-aspartate [extracellular space] + ATP [cytosol] + H2O [cytosol] → ADP [cytosol] + L-alanyl-L-aspartate [cytosol] + H+ [cytosol] + phosphate [cytosol]
   Genes: (g.3133.peg.2786 or g.3133.peg.2556 or g.3133.peg.1223) or (g.3133.peg.2226 or g.3133.peg.2645 or g.3133.peg.1268) or (g.3133.peg.1901 or g.3133.peg.2891 or g.3133.peg.2412 or g.3133.peg.2557) or (g.3133.peg.2490 or g.3133.peg.1431 or g.3133.peg.2926)

15. L-alanyl-L-glutamine transport via ABC system
   L-alanyl-L-glutamine [extracellular space] + ATP [cytosol] + H2O [cytosol] → ADP [cytosol] + L-alanyl-L-glutamine [cytosol] + H+ [cytosol] + phosphate [cytosol]
   Genes: (g.3133.peg.1223 or g.3133.peg.2556 or g.3133.peg.2786) or (g.3133.peg.2226 or g.3133.peg.1268 or g.3133.peg.2645) or (g.3133.peg.1901 or g.3133.peg.2891 or g.3133.peg.2412 or g.3133.peg.2557) or (g.3133.peg.2926 or g.3133.peg.1431 or g.3133.peg.2490)

16. L-alanyl-L-glutamate transport via ABC system
   L-alanyl-L-glutamate [extracellular space] + ATP [cytosol] + H2O [cytosol] → ADP [cytosol] + L-alanyl-L-glutamate [cytosol] + H+ [cytosol] + phosphate [cytosol]
   Genes: (g.3133.peg.2786 or g.3133.peg.2556 or g.3133.peg.1223) or (g.3133.peg.2226 or g.3133.peg.2645 or g.3133.peg.1268) or (g.3133.peg.2891 or g.3133.peg.1901 or g.3133.peg.2557 or g.3133.peg.2412) or (g.3133.peg.1431 or g.3133.peg.2926 or g.3133.peg.2490)

17. L-alanylglycine transport via ABC system
   L-alanylglycine [extracellular space] + ATP [cytosol] + H2O [cytosol] → ADP [cytosol] + L-alanylglycine [cytosol] + H+ [cytosol] + phosphate [cytosol]
   Genes: (g.3133.peg.1223 or g.3133.peg.2556 or g.3133.peg.2786) or (g.3133.peg.2645 or g.3133.peg.1268 or g.3133.peg.2226) or (g.3133.peg.2557 or g.3133.peg.2412 or g.3133.peg.2891 or g.3133.peg.1901) or (g.3133.peg.2490 or g.3133.peg.2926 or g.3133.peg.1431)

18. L-alanyl-L-histidine transport via ABC system
   L-alanyl-L-histidine [extracellular space] + ATP [cytosol] + H2O [cytosol] → ADP [cytosol] + L-alanyl-L-histidine [cytosol] + H+ [cytosol] + phosphate [cytosol]
   Genes: (g.3133.peg.2786 or g.3133.peg.2556 or g.3133.peg.1223) or (g.3133.peg.2645 or g.3133.peg.1268 or g.3133.peg.2226) or (g.3133.peg.2891 or g.3133.peg.1901 or g.3133.peg.2557 or g.3133.peg.2412) or (g.3133.peg.2926 or g.3133.peg.1431 or g.3133.peg.2490)

19. L-alanyl-L-leucine transport via ABC system
   L-alanyl-L-leucine [extracellular space] + ATP [cytosol] + H2O [cytosol] → ADP [cytosol] + L-alanyl-L-leucine [cytosol] + H+ [cytosol] + phosphate [cytosol]
   Genes: (g.3133.peg.1223 or g.3133.peg.2786 or g.3133.peg.2556) or (g.3133.peg.2226 or g.3133.peg.2645 or g.3133.peg.1268) or (g.3133.peg.2891 or g.3133.peg.1901 or g.3133.peg.2557 or g.3133.peg.2412) or (g.3133.peg.2490 or g.3133.peg.2926 or g.3133.peg.1431)

20. L-alanyl-L-threonine transport via ABC system
   L-alanyl-L-threonine [extracellular space] + ATP [cytosol] + H2O [cytosol] → ADP [cytosol] + L-alanyl-L-threonine [cytosol] + H+ [cytosol] + phosphate [cytosol]
   Genes: (g.3133.peg.1223 or g.3133.peg.2556 or g.3133.peg.2786) or (g.3133.peg.2226 or g.3133.peg.2645 or g.3133.peg.1268) or (g.3133.peg.1901 or g.3133.peg.2891 or g.3133.peg.2557 or g.3133.peg.2412) or (g.3133.peg.2490 or g.3133.peg.2926 or g.3133.peg.1431)

21. L-Alanine Reversible Transport via Proton Symport
   L-alanine [extracellular space] + H+ [extracellular space] ⇌ L-alanine [cytosol] + H+ [cytosol]

22. Allatoin transport in via proton symport
   Allantoin [extracellular space] + H+ [extracellular space] ⇌ Allantoin [cytosol] + H+ [cytosol]
   Genes: g.3133.peg.4060 or g.3133.peg.392

23. arbutin transport via PEP:Pyr PTS
   Arbutin [extracellular space] + Phosphoenolpyruvate [cytosol] → Arbutin 6-phosphate [cytosol] + pyruvate [cytosol]
   Genes: g.3133.peg.860 and g.3133.peg.860 and g.3133.peg.1555 and g.3133.peg.860 and g.3133.peg.1678

24. L-arabinose transport via ABC system, EC 3.6.3.17
   L-arabinose [extracellular space] + ATP [cytosol] + H2O [cytosol] → ADP [cytosol] + L-arabinose [cytosol] + H+ [cytosol] + phosphate [cytosol]
   Genes: (g.3133.peg.798 or g.3133.peg.949) or (g.3133.peg.902 and unknown gene and g.3133.peg.782)

25. L-arabinose transport via proton symport
   L-arabinose [extracellular space] + H+ [extracellular space] ⇌ L-arabinose [cytosol] + H+ [cytosol]
   Genes: g.3133.peg.3940

26. L arginine transport in via proton symport
   L-argininium(1+) [extracellular space] + H+ [extracellular space] → L-argininium(1+) [cytosol] + H+ [cytosol]
   Genes: g.3133.peg.854

27. Y+Lat2 Utilized Transport
   L-argininium(1+) [extracellular space] + Ornithine [cytosol] ⇌ L-argininium(1+) [cytosol] + Ornithine [extracellular space]
   Genes: g.3133.peg.4043

28. arsenobetaine transport in via ABC system
   Arsenobetaine [extracellular space] + ATP [cytosol] + H2O [cytosol] → ADP [cytosol] + Arsenobetaine [cytosol] + H+ [cytosol] + phosphate [cytosol]
   Genes: (g.3133.peg.3464 or g.3133.peg.2609) and (g.3133.peg.2792 or g.3133.peg.3464) and (g.3133.peg.3099 or g.3133.peg.2219)

29. arsenobetaine transport in via proton symport
   Arsenobetaine [extracellular space] + H+ [extracellular space] ⇌ Arsenobetaine [cytosol] + H+ [cytosol]
   Genes: g.3133.peg.3957

30. L-asparagine reversible transport via proton symport
   L-asparagine [extracellular space] + H+ [extracellular space] ⇌ L-asparagine [cytosol] + H+ [cytosol]

31. arsenite transport via diffusion
   arsenite [extracellular space] ⇌ arsenite [cytosol]
   Genes: g.3133.peg.2333

32. Arsenate transport via permease
   arsenate [extracellular space] ⇌ arsenate [cytosol]
   Genes: g.3133.peg.2333

33. L-aspartate reversible transport via proton symport
   L-aspartate(1-) [extracellular space] + H+ [extracellular space] ⇌ L-aspartate(1-) [cytosol] + H+ [cytosol]
   Genes: unknown gene and g.3133.peg.2533

34. Transport of (R)-3-hydroxybutanoate [extraorganism-cytosol](passive)
   (R)-3-hydroxybutyrate [extracellular space] ⇌ (R)-3-hydroxybutyrate [cytosol]
   Genes: g.3133.peg.999

35. Biotin transport via ABC system
   ATP [cytosol] + Biotin [extracellular space] + H2O [cytosol] → ADP [cytosol] + Biotin [cytosol] + H+ [cytosol] + phosphate [cytosol]
   Genes: g.3133.peg.1566

36. butanesulfonate transport via ABC system
   ATP [cytosol] + butanesulfonate [extracellular space] + H2O [cytosol] → ADP [cytosol] + butanesulfonate [cytosol] + H+ [cytosol] + phosphate [cytosol]
   Genes: g.3133.peg.3814 and g.3133.peg.3676 and g.3133.peg.3296

37. Butyrate transport via proton symport
   butyrate [extracellular space] + H+ [extracellular space] → butyrate [cytosol] + H+ [cytosol]

38. Calcium transport via proton antiport, irreversible
   calcium(2+) [extracellular space] + H+ [cytosol] → calcium(2+) [cytosol] + H+ [extracellular space]
   Genes: g.3133.peg.3759

39. Cob(1)alamin transport via ABC system, EC 3.6.3.33
   ATP [cytosol] + Cob(I)alamin [extracellular space] + H2O [cytosol] → ADP [cytosol] + Cob(I)alamin [cytosol] + H+ [cytosol] + phosphate [cytosol]
   Genes: g.3133.peg.814 and g.3133.peg.898 and g.3133.peg.718 and unknown gene

40. Cob(II)alamin transport via ABC system
   ATP [cytosol] + Cob(II)alamin [extracellular space] + H2O [cytosol] → ADP [cytosol] + Cob(II)alamin [cytosol] + H+ [cytosol] + phosphate [cytosol]
   Genes: g.3133.peg.718 and g.3133.peg.898 and g.3133.peg.814

41. cadmium transport out via ABC system, EC 3.6.3.3, 3.6.3.46
   ATP [cytosol] + Cadmium [cytosol] + H2O [cytosol] → ADP [cytosol] + Cadmium [extracellular space] + H+ [cytosol] + phosphate [cytosol]
   Genes: g.3133.peg.2006 or g.3133.peg.2167 or g.3133.peg.1557

42. cellobiose transport via PEPPyr PTS
   cellobiose [extracellular space] + Phosphoenolpyruvate [cytosol] → 6-Phospho-beta-D-glucosyl-(1,4)-D-glucose [cytosol] + pyruvate [cytosol]
   Genes: ((g.3133.peg.2952 or g.3133.peg.4116 or g.3133.peg.30) and (g.3133.peg.2217 or g.3133.peg.824)) or (g.3133.peg.36 or g.3133.peg.2022)

43. L-cysteinylglycine transport via ABC system
   ATP [cytosol] + L-cysteinylglycine [extracellular space] + H2O [cytosol] → ADP [cytosol] + L-cysteinylglycine [cytosol] + H+ [cytosol] + phosphate [cytosol]
   Genes: (g.3133.peg.2786 or g.3133.peg.2556 or g.3133.peg.1223) or (g.3133.peg.2645 or g.3133.peg.1268 or g.3133.peg.2226) or (g.3133.peg.2412 or g.3133.peg.2557 or g.3133.peg.2891 or g.3133.peg.1901) or (g.3133.peg.2926 or g.3133.peg.1431 or g.3133.peg.2490)

44. choline transport via ABC system
   ATP [cytosol] + Choline [extracellular space] + H2O [cytosol] → ADP [cytosol] + Choline [cytosol] + H+ [cytosol] + phosphate [cytosol]
   Genes: (g.3133.peg.3008 or g.3133.peg.3073) and (g.3133.peg.3999 or g.3133.peg.3659) and (g.3133.peg.3175 or g.3133.peg.3235) and (g.3133.peg.3581 or g.3133.peg.3944)

45. Choline ABC transport
   ATP [cytosol] + Choline sulfate [extracellular space] + H2O [cytosol] → ADP [cytosol] + Choline sulfate [cytosol] + H+ [cytosol] + phosphate [cytosol]
   Genes: (g.3133.peg.3659 or g.3133.peg.3999) and (g.3133.peg.3073 or g.3133.peg.3008) and (g.3133.peg.3175 or g.3133.peg.3235) and (g.3133.peg.3581 or g.3133.peg.3944)

46. citrate-ca2[c]:H+ symporter irreversible
   calcium(2+) [extracellular space] + Citrate [extracellular space] + H+ [extracellular space] → calcium(2+) [cytosol] + Citrate [cytosol] + H+ [cytosol]
   Genes: g.3133.peg.105

47. Active Transport
   Citrate [extracellular space] + H+ [extracellular space] ⇌ Citrate [cytosol] + H+ [cytosol]

48. CO2 Transporter via Diffusion
   CO2 [extracellular space] ⇌ CO2 [cytosol]
   Genes: unknown gene

49. cobalt transport in/out via permease (no H+)
   Co2+ [cytosol] ⇌ Co2+ [extracellular space]
   Genes: g.3133.peg.3432

50. L-carnitine transport via ABC system
   ATP [cytosol] + L-Carnitine [extracellular space] + H2O [cytosol] → ADP [cytosol] + L-Carnitine [cytosol] + H+ [cytosol] + phosphate [cytosol]
   Genes: (g.3133.peg.3999 or g.3133.peg.3659) and (g.3133.peg.3008 or g.3133.peg.3073) and (g.3133.peg.3944 or g.3133.peg.3581) and (g.3133.peg.3175 or g.3133.peg.3235)

51. chromate transport out via proton antiport
   chromate [cytosol] + H+ [extracellular space] ⇌ chromate [extracellular space] + H+ [cytosol]
   Genes: g.3133.peg.4249 or g.3133.peg.4114

52. cytosine transport in via proton symport
   cytosine [extracellular space] + H+ [extracellular space] → cytosine [cytosol] + H+ [cytosol]
   Genes: g.3133.peg.4060 or g.3133.peg.392

53. Crotono-betaine ABC transport
   ATP [cytosol] + crotonobetaine [extracellular space] + H2O [cytosol] → ADP [cytosol] + crotonobetaine [cytosol] + H+ [cytosol] + phosphate [cytosol]
   Genes: (g.3133.peg.2609 or g.3133.peg.3464) and (g.3133.peg.3464 or g.3133.peg.2792) and (g.3133.peg.3099 or g.3133.peg.2219)

54. L-cysteine reversible transport via proton symport
   L-cysteine [extracellular space] + H+ [extracellular space] ⇌ L-cysteine [cytosol] + H+ [cytosol]

55. Cytidine Transport in via Proton Symport, Reversible
   Cytidine [extracellular space] + H+ [extracellular space] ⇌ Cytidine [cytosol] + H+ [cytosol]
   Genes: g.3133.peg.1590 or g.3133.peg.724 or g.3133.peg.892

56. deoxyadenosine transport in via proton symport reversible
   2-deoxyadenosine [extracellular space] + H+ [extracellular space] ⇌ 2-deoxyadenosine [cytosol] + H+ [cytosol]
   Genes: (g.3133.peg.1590 or g.3133.peg.724 or g.3133.peg.892) and unknown gene

57. D-Alanine Transport via Proton Symport
   D-alanine [extracellular space] + H+ [extracellular space] ⇌ D-alanine [cytosol] + H+ [cytosol]
   Genes: (g.3133.peg.3684 or g.3133.peg.360) or ((g.3133.peg.360 or g.3133.peg.3684) and unknown gene)

58. deoxycytidine transport in via proton symport reversible
   Deoxycytidine [extracellular space] + H+ [extracellular space] ⇌ Deoxycytidine [cytosol] + H+ [cytosol]
   Genes: g.3133.peg.1590 or g.3133.peg.892 or g.3133.peg.724

59. 2-dehydro-3-deoxy-D-gluconate transport via proton symport, reversible
   2-Dehydro-3-deoxy-D-gluconate [extracellular space] + H+ [extracellular space] ⇌ 2-Dehydro-3-deoxy-D-gluconate [cytosol] + H+ [cytosol]
   Genes: g.3133.peg.1869

60. deoxyguanosine transport in via proton symport
   Deoxyguanosine [extracellular space] + H+ [extracellular space] → Deoxyguanosine [cytosol] + H+ [cytosol]
   Genes: g.3133.peg.1590 or g.3133.peg.892 or g.3133.peg.724

61. deoxyinosine transport in via proton symport
   Deoxyinosine [extracellular space] + H+ [extracellular space] → Deoxyinosine [cytosol] + H+ [cytosol]
   Genes: g.3133.peg.892 or g.3133.peg.724 or g.3133.peg.1590

62. Deoxyribose transport via ABC system
   ATP [cytosol] + 2-deoxy-D-ribose [extracellular space] + H2O [cytosol] → ADP [cytosol] + 2-deoxy-D-ribose [cytosol] + H+ [cytosol] + phosphate [cytosol]
   Genes: g.3133.peg.4170 and g.3133.peg.4057 and g.3133.peg.4024 and g.3133.peg.4276

63. d_Serine transport via proton symport
   H+ [extracellular space] + D-serine [extracellular space] ⇌ H+ [cytosol] + D-serine [cytosol]
   Genes: g.3133.peg.360 or g.3133.peg.3684

64. deoxyuridine transport in via proton symport
   Deoxyuridine [extracellular space] + H+ [extracellular space] → Deoxyuridine [cytosol] + H+ [cytosol]
   Genes: g.3133.peg.724 or g.3133.peg.892 or g.3133.peg.1590

65. Ethanolamine transport in via proton symport
   etha [extracellular space] + H+ [extracellular space] → Ethanolamine [cytosol] + H+ [cytosol]
   Genes: g.3133.peg.558

66. ethanesulfonate transport via ABC system
   ATP [cytosol] + ethanesulfonate [extracellular space] + H2O [cytosol] → ADP [cytosol] + ethanesulfonate [cytosol] + H+ [cytosol] + phosphate [cytosol]
   Genes: g.3133.peg.3814 and g.3133.peg.3296 and g.3133.peg.3676

67. Ethanol Reversible Transport
   ethanol [extracellular space] ⇌ ethanol [cytosol]

68. iron (II) transport via ABC system
   ATP [cytosol] + Fe2+ [extracellular space] + H2O [cytosol] → ADP [cytosol] + Fe2+ [cytosol] + H+ [cytosol] + phosphate [cytosol]

69. Fe2 NAD oxidoreductase
   2 Fe2+ + H+ + NAD+ ⇌ 2 Fe3+ + NADH  (cytosol)
   Genes: g.3133.peg.2672 or g.3133.peg.563

70. iron (III) transport via ABC system, EC 3.6.3.30
   ATP [cytosol] + Fe3+ [extracellular space] + H2O [cytosol] → ADP [cytosol] + Fe3+ [cytosol] + H+ [cytosol] + phosphate [cytosol]
   Genes: unknown gene

71. Ferrichrome transport via ABC module
   ATP [cytosol] + Ferrichrome [extracellular space] + H2O [cytosol] → ADP [cytosol] + Ferrichrome [cytosol] + H+ [cytosol] + phosphate [cytosol]
   Genes: ((g.3133.peg.2474 or g.3133.peg.2321) and g.3133.peg.2449) or (g.3133.peg.2093 or g.3133.peg.2706)

72. formate transport in via proton symport
   Formate [extracellular space] + H+ [extracellular space] ⇌ Formate [cytosol] + H+ [cytosol]
   Genes: g.3133.peg.35

73. D-fructose transport via PEP:Pyr PTS
   D-Fructose [extracellular space] + Phosphoenolpyruvate [cytosol] → D-Fructose 1-phosphate [cytosol] + pyruvate [cytosol]
   Genes: g.3133.peg.1338 and g.3133.peg.1555 and g.3133.peg.1338 and g.3133.peg.1678 and g.3133.peg.1338

74. fumarate reversible transport via symport
   Fumarate [extracellular space] + H+ [extracellular space] ⇌ Fumarate [cytosol] + H+ [cytosol]
   Genes: g.3133.peg.2822 or g.3133.peg.2872

75. galactarate transport in via proton symport
   D-Galactarate [extracellular space] + H+ [extracellular space] ⇌ D-Galactarate [cytosol] + H+ [cytosol]
   Genes: g.3133.peg.2991

76. Galactitol transport via PEP:Pyr PTS
   galactitol [extracellular space] + Phosphoenolpyruvate [cytosol] → Galactitol 1-phosphate [cytosol] + pyruvate [cytosol]
   Genes: unknown genes and g.3133.peg.1555 and g.3133.peg.1678 and unknown gene

77. D-Galactose Transport via Proton Symport
   D-Galactose [extracellular space] + 2 H+ [extracellular space] ⇌ D-Galactose [cytosol] + 2 H+ [cytosol]
   Genes: g.3133.peg.3940

78. D-glucosamine transport via PEP:Pyr PTS
   D-Glucosamine [extracellular space] + Phosphoenolpyruvate [cytosol] → D-Glucosamine 6-phosphate [cytosol] + pyruvate [cytosol]
   Genes: g.3133.peg.1678 and g.3133.peg.1555

79. gbbtn[c] ABC transport
   ATP [cytosol] + gamma-butyrobetaine [extracellular space] + H2O [cytosol] → ADP [cytosol] + gamma-butyrobetaine [cytosol] + H+ [cytosol] + phosphate [cytosol]
   Genes: (g.3133.peg.2609 or g.3133.peg.3464) and (g.3133.peg.3464 or g.3133.peg.2792) and (g.3133.peg.3099 or g.3133.peg.2219)

80. Glycoaldehydye reversible transport
   glycolaldehyde [extracellular space] ⇌ glycolaldehyde [cytosol]

81. D-gluconate transport via proton symport, reversible
   D-gluconate [extracellular space] + H+ [extracellular space] ⇌ D-gluconate [cytosol] + H+ [cytosol]
   Genes: g.3133.peg.1053 or g.3133.peg.1906 or g.3133.peg.1295 or g.3133.peg.980

82. glucarate transport in via proton symport
   D-glucarate(2-) [extracellular space] + H+ [extracellular space] ⇌ D-glucarate(2-) [cytosol] + H+ [cytosol]
   Genes: g.3133.peg.2991

83. D-glucose transport via ABC system, EC 3.6.3.17
   ATP [cytosol] + D-glucose [extracellular space] + H2O [cytosol] → ADP [cytosol] + D-glucose [cytosol] + H+ [cytosol] + phosphate [cytosol]
   Genes: g.3133.peg.949 or g.3133.peg.798

84. D-glucose transport via PEP:Pyr PTS
   D-glucose [extracellular space] + Phosphoenolpyruvate [cytosol] → D-Glucose 6-phosphate [cytosol] + pyruvate [cytosol]
   Genes: ((g.3133.peg.1548 or g.3133.peg.2653) and (g.3133.peg.1548 or g.3133.peg.2653) and (g.3133.peg.2653 or g.3133.peg.1548)) or ((g.3133.peg.1548 or g.3133.peg.2653) and g.3133.peg.1555 and (g.3133.peg.1548 or g.3133.peg.2653) and g.3133.peg.1678 and (g.3133.peg.1548 or g.3133.peg.2653)) or (g.3133.peg.3164 and g.3133.peg.3164)

85. D-glucose transport in via proton symport
   D-glucose [extracellular space] + H+ [extracellular space] → D-glucose [cytosol] + H+ [cytosol]
   Genes: g.3133.peg.2919

86. L-glutamine transport via ABC system, EC 3.6.3.21
   ATP [cytosol] + L-glutamine [extracellular space] + H2O [cytosol] → ADP [cytosol] + L-glutamine [cytosol] + H+ [cytosol] + phosphate [cytosol]
   Genes: g.3133.peg.920 and g.3133.peg.293 and unknown gene

87. L-glutamine reversible transport via proton symport
   L-glutamine [extracellular space] + H+ [extracellular space] ⇌ L-glutamine [cytosol] + H+ [cytosol]

88. Transport of L-Glutamine  via Sodium Symport, Reversible
   L-glutamine [extracellular space] + Sodium [extracellular space] → L-glutamine [cytosol] + Sodium [cytosol]
   Genes: g.3133.peg.2856

89. L-glutamate transport via proton symport, reversible
   L-glutamate(1-) [extracellular space] + H+ [extracellular space] ⇌ L-glutamate(1-) [cytosol] + H+ [cytosol]
   Genes: g.3133.peg.2533 or g.3133.peg.2201

90. Glycyl-L-asparagine transport via ABC system
   ATP [cytosol] + Glycyl-L-asparagine [extracellular space] + H2O [cytosol] → ADP [cytosol] + Glycyl-L-asparagine [cytosol] + H+ [cytosol] + phosphate [cytosol]
   Genes: (g.3133.peg.2786 or g.3133.peg.2556 or g.3133.peg.1223) or (g.3133.peg.2645 or g.3133.peg.1268 or g.3133.peg.2226) or (g.3133.peg.2891 or g.3133.peg.1901 or g.3133.peg.2412 or g.3133.peg.2557) or (g.3133.peg.1431 or g.3133.peg.2926 or g.3133.peg.2490)

91. Glycyl-L-aspartate transport via ABC system
   ATP [cytosol] + Glycyl-L-aspartate [extracellular space] + H2O [cytosol] → ADP [cytosol] + Glycyl-L-aspartate [cytosol] + H+ [cytosol] + phosphate [cytosol]
   Genes: (g.3133.peg.1223 or g.3133.peg.2786 or g.3133.peg.2556) or (g.3133.peg.1268 or g.3133.peg.2645 or g.3133.peg.2226) or (g.3133.peg.2557 or g.3133.peg.2412 or g.3133.peg.1901 or g.3133.peg.2891) or (g.3133.peg.2490 or g.3133.peg.1431 or g.3133.peg.2926)

92. Glycine betaine transport via ABC system
   ATP [cytosol] + glycine betaine [extracellular space] + H2O [cytosol] → ADP [cytosol] + glycine betaine [cytosol] + H+ [cytosol] + phosphate [cytosol]
   Genes: ((g.3133.peg.2219 or g.3133.peg.3099) and (g.3133.peg.3464 or g.3133.peg.2792) and (g.3133.peg.3464 or g.3133.peg.2609)) or (g.3133.peg.3099 or g.3133.peg.2219)

93. Glycine betaine transport via proton symport, reversible
   glycine betaine [extracellular space] + H+ [extracellular space] ⇌ glycine betaine [cytosol] + H+ [cytosol]
   Genes: g.3133.peg.3957

94. glycerol-3-phosphate transport in via proton symport
   Glycerol 3-phosphate [extracellular space] + H+ [extracellular space] ⇌ Glycerol 3-phosphate [cytosol] + H+ [cytosol]
   Genes: g.3133.peg.2944

95. Gly-Cys ABC transporter
   ATP [cytosol] + Gly-Cys [extracellular space] + H2O [cytosol] → ADP [cytosol] + Gly-Cys [cytosol] + H+ [cytosol] + phosphate [cytosol]
   Genes: (g.3133.peg.1223 or g.3133.peg.2786 or g.3133.peg.2556) or (g.3133.peg.2226 or g.3133.peg.2645 or g.3133.peg.1268) or (g.3133.peg.2412 or g.3133.peg.2557 or g.3133.peg.1901 or g.3133.peg.2891) or (g.3133.peg.2490 or g.3133.peg.2926 or g.3133.peg.1431)

96. Glycerol Transport via Channel
   Glycerol [cytosol] ⇌ Glycerol [extracellular space]
   Genes: g.3133.peg.3429

97. Glycyl-L-glutamine transport via ABC system
   ATP [cytosol] + Glycyl-L-glutamine [extracellular space] + H2O [cytosol] → ADP [cytosol] + Glycyl-L-glutamine [cytosol] + H+ [cytosol] + phosphate [cytosol]
   Genes: (g.3133.peg.2786 or g.3133.peg.2556 or g.3133.peg.1223) or (g.3133.peg.2226 or g.3133.peg.2645 or g.3133.peg.1268) or (g.3133.peg.2557 or g.3133.peg.2412 or g.3133.peg.2891 or g.3133.peg.1901) or (g.3133.peg.2926 or g.3133.peg.1431 or g.3133.peg.2490)

98. Glycyl-L-glutamate transport via ABC system
   ATP [cytosol] + Glycyl-L-glutamate [extracellular space] + H2O [cytosol] → ADP [cytosol] + Glycyl-L-glutamate [cytosol] + H+ [cytosol] + phosphate [cytosol]
   Genes: (g.3133.peg.1223 or g.3133.peg.2556 or g.3133.peg.2786) or (g.3133.peg.2645 or g.3133.peg.1268 or g.3133.peg.2226) or (g.3133.peg.2412 or g.3133.peg.2557 or g.3133.peg.1901 or g.3133.peg.2891) or (g.3133.peg.2490 or g.3133.peg.2926 or g.3133.peg.1431)

Subsystem: Transport, extracellular